Pyruvate metabolism in Streptococcus mutans U138
Subsystem of AGORA2 Streptococcus mutans U138, a genome-scale metabolic model of Streptococcus mutans U138, version 2.01. It holds 17 reactions and 29 genes.

1. acetate kinase, EC 2.7.2.1
   Acetate + ATP <=> Acetyl phosphate + ADP  (cytosol)
   Genes: WP_002263147.1 or I6L88_RS00060 or SMU60_RS05855 or SMU60_RS07910

2. phosphotransacetylase, EC 2.3.1.8
   Acetyl-CoA + phosphate <=> Acetyl phosphate + CoA  (cytosol)
   Genes: SMU60_RS07190 or WP_002282531.1

3. acetoin dehydrogenase, EC 1.1.1.5
   (R)-Acetoin + NAD+ => Diacetyl + H+ + NADH  (cytosol)
   Genes: SMU60_RS00585

4. (R)-Acetoin racemase
   (R)-Acetoin <=> (S)-Acetoin  (cytosol)
   Genes: SMU60_RS03440 or WP_002264901.1

5. alcohol dehydrogenase (glycerol), EC 1.1.1.1
   D-Glyceraldehyde + H+ + NADH <=> Glycerol + NAD+  (cytosol)
   Genes: SMU60_RS00755 or SMU60_RS03800

6. S lactate acetaldehyde lyase formate forming
   L-lactate => Acetaldehyde + Formate  (cytosol)
   Genes: SMU60_RS07545

7. acetaldehyde dehydrogenase (acetylating), EC 1.2.1.10
   Acetaldehyde + CoA + NAD+ <=> Acetyl-CoA + H+ + NADH  (cytosol)
   Genes: SMU60_RS00755

8. Acetyl-CoA:carbon-dioxide ligase (ADP-forming), EC 6.4.1.2
   Acetyl-CoA + Carboxybiotin-carboxyl-carrier protein => Holocarboxylase (biotin covalent bound to Lys residue of apoC) + Malonyl-CoA  (cytosol)
   Genes: SMU60_RS04005 and SMU60_RS04000

9. L-Lactate dehydrogenase, irreversible
   2 Ferricytochrome c + L-lactate => 2 Ferrocytochrome C + 2 H+ + Pyruvate  (cytosol)
   Genes: I6L88_RS03870 or SMU60_RS07505

10. 2-aceto-2-hydroxybutanoate synthase, EC 2.2.1.6
   2-Oxobutanoate + H+ + Pyruvate => (S)-2-Aceto-2-hydroxybutanoate + CO2  (cytosol)
   Genes: WP_002282790.1 or I6L88_RS07820

11. pyruvate formate lyase, EC 2.3.1.54
   CoA + Pyruvate => Acetyl-CoA + Formate  (cytosol)
   Genes: (SMU60_RS01015 or SMU60_RS08685) or (SMU60_RS04195 or SMU60_RS07150)

12. L-Lactate dehydrogenase (ubiquinone), EC 1.1.2.3
   L-lactate + Ubiquinone-8 => Pyruvate + Ubiquinol-8  (cytosol)
   Genes: SMU60_RS07505 or I6L88_RS03870

13. L-Lactate dehydrogenase (menaquinone), EC 1.1.2.3
   L-lactate + Menaquinone 8 => Menaquinol 8 + Pyruvate  (cytosol)
   Genes: SMU60_RS07505 or I6L88_RS03870

14. phosphoenolpyruvate carboxylase, reversible, EC 4.1.1.31
   H+ + Oxaloacetate + phosphate <=> CO2 + H2O + Phosphoenolpyruvate  (cytosol)
   Genes: SMU60_RS01305 or ppc

15. Pyrophosphate:acetate phosphotransferase
   Acetate + Diphosphate => Acetyl phosphate + phosphate  (cytosol)
   Genes: arcC or SMU60_RS04460

16. Hydroxyacylglutathione Hydrolase, EC 3.1.2.6
   H2O + (R)-S-lactoylglutathionate(1-) => Reduced glutathione + H+ + D-lactate  (cytosol)
   Genes: SMU60_RS00590

17. Lactoylglutathione Lyase, EC 4.4.1.5
   Reduced glutathione + methylglyoxal => (R)-S-lactoylglutathionate(1-)  (cytosol)
   Genes: WP_002264964.1 or SMU60_RS05065